Galactose metabolism in Cutibacterium acnes HL002PA2
Subsystem of AGORA2 Cutibacterium acnes HL002PA2, a genome-scale metabolic model of Cutibacterium acnes HL002PA2, version 2.01. It holds 8 reactions and 12 genes.

1. 2-dehydro-3-deoxy-6-phosphogalactonate aldolase, EC 4.1.2.21
   2-Dehydro-3-deoxy-D-galactonate 6-phosphate ⇌ Glyceraldehyde 3-phosphate + Pyruvate  (cytosol)
   Genes: WP_002517487.1 or HMPREF9614_RS07055
   MetaNetX MNXR55208

2. 3-Ketolactose galactohydrolase
   3-Ketolactose + H2O ⇌ 3-Keto-beta-D-galactose + beta D-glucose  (cytosol)
   Genes: WP_002516535.1 or HMPREF9614_RS05080

3. b-galactosidase, EC 3.2.1.23
   H2O + Lactose → D-Galactose + D-glucose  (cytosol)
   Genes: (HMPREF9614_RS05080 or WP_002516535.1) or (HMPREF9614_RS05080 or WP_002516535.1)
   MetaNetX MNXR93705

4. Galactokinase, EC 2.7.1.6
   ATP + D-Galactose → ADP + D-galactopyranose 1-phosphate + H+  (cytosol)
   Genes: WP_002515823.1 or HMPREF9614_RS05335 or HMPREF9614_RS08715 or WP_002518187.1
   MetaNetX MNXR32659

5. UDPglucose-Hexose-1-Phosphate Uridylyltransferase, EC 2.7.7.12
   D-galactopyranose 1-phosphate + UDPglucose ⇌ D-Glucose 1-phosphate + UDP-D-galactose(2-)  (cytosol)
   KEGG R00955; MetaNetX MNXR105090

6. UTP-Glucose-1-Phosphate Uridylyltransferase, EC 2.7.7.9
   D-Glucose 1-phosphate + H+ + UTP ⇌ Diphosphate + UDPglucose  (cytosol)
   Genes: HMPREF9614_RS06055 or WP_002516708.1
   MetaNetX MNXR69105

7. UDPglucose 4-Epimerase, EC 5.1.3.2
   UDPglucose ⇌ UDP-D-galactose(2-)  (cytosol)
   Genes: HMPREF9614_RS08075
   KEGG R00291; MetaNetX MNXR105057

8. 1,4-Lactone hydroxyacylhydrolase
   1,4-Lactone + H2O ⇌ 4-Hydroxyacid + H+  (cytosol)
   Genes: WP_002534223.1